A KEGG organism pathway
Organism: Acinetobacter baumannii AB5075-UW (Prokaryotes > Bacteria > other Gammaproteobacteria > Acinetobacter) (part 1 of 7)
Projected from a reference pathway through KEGG orthologs, so not all of it need apply to this organism.

[Reaction sequence 1]
Step 1: Acetyl-[acyl-carrier protein] + Malonyl-[acyl-carrier protein] <=> Acetoacetyl-[acp]. Acetyl-[acyl-carrier protein] + Malonyl-[acyl-carrier protein] <=> Acetoacetyl-[acp] + CO2 + Acyl-carrier protein (R04355, EC 2.3.1.41). Catalysed by 3-oxoacyl-[acyl-carrier-protein] synthase I: fabB (ABUW_3065).
Step 2: Acetoacetyl-[acp] <=> (3R)-3-Hydroxybutanoyl-[acyl-carrier protein]. (3R)-3-Hydroxybutanoyl-[acyl-carrier protein] + NADP+ <=> Acetoacetyl-[acp] + NADPH + H+ (R04533, EC 1.1.1.100). Catalysed by 3-oxoacyl-[acyl-carrier protein] reductase: ABUW_1675, ABUW_1863, ABUW_2413, fabG (ABUW_3108).
Step 3: (3R)-3-Hydroxybutanoyl-[acyl-carrier protein] <=> But-2-enoyl-[acyl-carrier protein]. (3R)-3-Hydroxybutanoyl-[acyl-carrier protein] <=> But-2-enoyl-[acyl-carrier protein] + H2O (R04428, EC 4.2.1.59). Catalysed by 3-hydroxyacyl-[acyl-carrier-protein] dehydratase: fabZ (ABUW_1744).
Step 4: But-2-enoyl-[acyl-carrier protein] <=> Butyryl-[acp]. Butyryl-[acp] + NAD+ <=> But-2-enoyl-[acyl-carrier protein] + NADH + H+ (R04429, EC 1.3.1.9). Catalysed by enoyl-[acyl-carrier protein] reductase I: fabI (ABUW_3365). Alternatively: Butyryl-[acp] + NADP+ <=> But-2-enoyl-[acyl-carrier protein] + NADPH + H+ (R04430, EC 1.3.1.10). Catalysed by enoyl-[acyl-carrier protein] reductase I: fabI.
Step 5: Butyryl-[acp] + Malonyl-[acyl-carrier protein] <=> 3-Oxohexanoyl-[acp]. Butyryl-[acp] + Malonyl-[acyl-carrier protein] <=> 3-Oxohexanoyl-[acp] + CO2 + Acyl-carrier protein (R04952, EC 2.3.1.41). Catalysed by 3-oxoacyl-[acyl-carrier-protein] synthase I: fabB.
Step 6: 3-Oxohexanoyl-[acp] <=> (3R)-3-Hydroxyhexanoyl-[acyl-carrier protein]. (3R)-3-Hydroxyhexanoyl-[acyl-carrier protein] + NADP+ <=> 3-Oxohexanoyl-[acp] + NADPH + H+ (R04953, EC 1.1.1.100). Catalysed by 3-oxoacyl-[acyl-carrier protein] reductase: ABUW_1675, ABUW_1863, ABUW_2413, fabG.
Step 7: (3R)-3-Hydroxyhexanoyl-[acyl-carrier protein] <=> trans-Hex-2-enoyl-[acp]. (3R)-3-Hydroxyhexanoyl-[acyl-carrier protein] <=> trans-Hex-2-enoyl-[acp] + H2O (R04954, EC 4.2.1.59). Catalysed by 3-hydroxyacyl-[acyl-carrier-protein] dehydratase: fabZ.
Step 8: trans-Hex-2-enoyl-[acp] <=> Hexanoyl-[acp]. Hexanoyl-[acp] + NAD+ <=> trans-Hex-2-enoyl-[acp] + NADH + H+ (R04955, EC 1.3.1.9). Catalysed by enoyl-[acyl-carrier protein] reductase I: fabI. Alternatively: Hexanoyl-[acp] + NADP+ <=> trans-Hex-2-enoyl-[acp] + NADPH + H+ (R04956, EC 1.3.1.10). Catalysed by enoyl-[acyl-carrier protein] reductase I: fabI.
Step 9: Hexanoyl-[acp] + Malonyl-[acyl-carrier protein] <=> 3-Oxooctanoyl-[acp]. Hexanoyl-[acp] + Malonyl-[acyl-carrier protein] <=> 3-Oxooctanoyl-[acp] + CO2 + Acyl-carrier protein (R04957, EC 2.3.1.41). Catalysed by 3-oxoacyl-[acyl-carrier-protein] synthase I: fabB.
Step 10: 3-Oxooctanoyl-[acp] <=> (3R)-3-Hydroxyoctanoyl-[acyl-carrier protein]. (3R)-3-Hydroxyoctanoyl-[acyl-carrier protein] + NADP+ <=> 3-Oxooctanoyl-[acp] + NADPH + H+ (R04536, EC 1.1.1.100). Catalysed by 3-oxoacyl-[acyl-carrier protein] reductase: ABUW_1675, ABUW_1863, ABUW_2413, fabG.
Step 11: (3R)-3-Hydroxyoctanoyl-[acyl-carrier protein] <=> trans-Oct-2-enoyl-[acp]. (3R)-3-Hydroxyoctanoyl-[acyl-carrier protein] <=> trans-Oct-2-enoyl-[acp] + H2O (R04537, EC 4.2.1.59). Catalysed by 3-hydroxyacyl-[acyl-carrier-protein] dehydratase: fabZ.
Step 12: trans-Oct-2-enoyl-[acp] <=> Octanoyl-[acp]. Octanoyl-[acp] + NAD+ <=> trans-Oct-2-enoyl-[acp] + NADH + H+ (R04958, EC 1.3.1.9). Catalysed by enoyl-[acyl-carrier protein] reductase I: fabI. Alternatively: Octanoyl-[acp] + NADP+ <=> trans-Oct-2-enoyl-[acp] + NADPH + H+ (R04959, EC 1.3.1.10). Catalysed by enoyl-[acyl-carrier protein] reductase I: fabI.
Step 13: Octanoyl-[acp] + Malonyl-[acyl-carrier protein] <=> 3-Oxodecanoyl-[acp]. Octanoyl-[acp] + Malonyl-[acyl-carrier protein] <=> 3-Oxodecanoyl-[acp] + CO2 + Acyl-carrier protein (R04960, EC 2.3.1.41). Catalysed by 3-oxoacyl-[acyl-carrier-protein] synthase I: fabB.
Step 14: 3-Oxodecanoyl-[acp] <=> (3R)-3-Hydroxydecanoyl-[acyl-carrier protein]. (3R)-3-Hydroxydecanoyl-[acyl-carrier protein] + NADP+ <=> 3-Oxodecanoyl-[acp] + NADPH (R04534, EC 1.1.1.100). Catalysed by 3-oxoacyl-[acyl-carrier protein] reductase: ABUW_1675, ABUW_1863, ABUW_2413, fabG.
Step 15: (3R)-3-Hydroxydecanoyl-[acyl-carrier protein] <=> trans-Dec-2-enoyl-[acp]. (3R)-3-Hydroxydecanoyl-[acyl-carrier protein] <=> trans-Dec-2-enoyl-[acp] + H2O (R04535, EC 4.2.1.59). Catalysed by 3-hydroxyacyl-[acyl-carrier-protein] dehydratase: fabZ.
Step 16: trans-Dec-2-enoyl-[acp] <=> Decanoyl-[acp]. Decanoyl-[acp] + NAD+ <=> trans-Dec-2-enoyl-[acp] + NADH + H+ (R04961, EC 1.3.1.9). Catalysed by enoyl-[acyl-carrier protein] reductase I: fabI. Alternatively: Decanoyl-[acp] + NADP+ <=> trans-Dec-2-enoyl-[acp] + NADPH + H+ (R04962, EC 1.3.1.10). Catalysed by enoyl-[acyl-carrier protein] reductase I: fabI.
Step 17: Decanoyl-[acp] + Malonyl-[acyl-carrier protein] <=> 3-Oxododecanoyl-[acp]. Decanoyl-[acp] + Malonyl-[acyl-carrier protein] <=> 3-Oxododecanoyl-[acp] + CO2 + Acyl-carrier protein (R04963, EC 2.3.1.41). Catalysed by 3-oxoacyl-[acyl-carrier-protein] synthase I: fabB.
Step 18: 3-Oxododecanoyl-[acp] <=> (3R)-3-Hydroxydodecanoyl-[acyl-carrier protein]. (3R)-3-Hydroxydodecanoyl-[acyl-carrier protein] + NADP+ <=> 3-Oxododecanoyl-[acp] + NADPH + H+ (R04964, EC 1.1.1.100). Catalysed by 3-oxoacyl-[acyl-carrier protein] reductase: ABUW_1675, ABUW_1863, ABUW_2413, fabG.
Step 19: (3R)-3-Hydroxydodecanoyl-[acyl-carrier protein] <=> trans-Dodec-2-enoyl-[acp]. (3R)-3-Hydroxydodecanoyl-[acyl-carrier protein] <=> trans-Dodec-2-enoyl-[acp] + H2O (R04965, EC 4.2.1.59). Catalysed by 3-hydroxyacyl-[acyl-carrier-protein] dehydratase: fabZ.
Step 20: trans-Dodec-2-enoyl-[acp] <=> Dodecanoyl-[acyl-carrier protein]. Dodecanoyl-[acyl-carrier protein] + NAD+ <=> trans-Dodec-2-enoyl-[acp] + NADH + H+ (R04724, EC 1.3.1.9). Catalysed by enoyl-[acyl-carrier protein] reductase I: fabI. Alternatively: Dodecanoyl-[acyl-carrier protein] + NADP+ <=> trans-Dodec-2-enoyl-[acp] + NADPH + H+ (R04725, EC 1.3.1.10). Catalysed by enoyl-[acyl-carrier protein] reductase I: fabI.
Step 21: Dodecanoyl-[acyl-carrier protein] + Malonyl-[acyl-carrier protein] <=> 3-Oxotetradecanoyl-[acp]. Dodecanoyl-[acyl-carrier protein] + Malonyl-[acyl-carrier protein] <=> 3-Oxotetradecanoyl-[acp] + CO2 + Acyl-carrier protein (R04726, EC 2.3.1.41). Catalysed by 3-oxoacyl-[acyl-carrier-protein] synthase I: fabB.
Step 22: 3-Oxotetradecanoyl-[acp] <=> (3R)-3-Hydroxytetradecanoyl-[acyl-carrier protein]. (3R)-3-Hydroxytetradecanoyl-[acyl-carrier protein] + NADP+ <=> 3-Oxotetradecanoyl-[acp] + NADPH + H+ (R04566, EC 1.1.1.100). Catalysed by 3-oxoacyl-[acyl-carrier protein] reductase: ABUW_1675, ABUW_1863, ABUW_2413, fabG.
Step 23: (3R)-3-Hydroxytetradecanoyl-[acyl-carrier protein] <=> trans-Tetradec-2-enoyl-[acp]. (3R)-3-Hydroxytetradecanoyl-[acyl-carrier protein] <=> trans-Tetradec-2-enoyl-[acp] + H2O (R04568, EC 4.2.1.59). Catalysed by 3-hydroxyacyl-[acyl-carrier-protein] dehydratase: fabZ.
Step 24: trans-Tetradec-2-enoyl-[acp] <=> Tetradecanoyl-[acp]. Tetradecanoyl-[acp] + NAD+ <=> trans-Tetradec-2-enoyl-[acp] + NADH + H+ (R04966, EC 1.3.1.9). Catalysed by enoyl-[acyl-carrier protein] reductase I: fabI. Alternatively: Tetradecanoyl-[acp] + NADP+ <=> trans-Tetradec-2-enoyl-[acp] + NADPH + H+ (R04967, EC 1.3.1.10). Catalysed by enoyl-[acyl-carrier protein] reductase I: fabI.
Step 25: Tetradecanoyl-[acp] + Malonyl-[acyl-carrier protein] <=> 3-Oxohexadecanoyl-[acp]. Tetradecanoyl-[acp] + Malonyl-[acyl-carrier protein] <=> 3-Oxohexadecanoyl-[acp] + CO2 + Acyl-carrier protein (R04968, EC 2.3.1.41). Catalysed by 3-oxoacyl-[acyl-carrier-protein] synthase I: fabB.
Step 26: 3-Oxohexadecanoyl-[acp] <=> (3R)-3-Hydroxypalmitoyl-[acyl-carrier protein]. (3R)-3-Hydroxypalmitoyl-[acyl-carrier protein] + NADP+ <=> 3-Oxohexadecanoyl-[acp] + NADPH + H+ (R04543, EC 1.1.1.100). Catalysed by 3-oxoacyl-[acyl-carrier protein] reductase: ABUW_1675, ABUW_1863, ABUW_2413, fabG.
Step 27: (3R)-3-Hydroxypalmitoyl-[acyl-carrier protein] <=> trans-Hexadec-2-enoyl-[acp]. (3R)-3-Hydroxypalmitoyl-[acyl-carrier protein] <=> trans-Hexadec-2-enoyl-[acp] + H2O (R04544, EC 4.2.1.59). Catalysed by 3-hydroxyacyl-[acyl-carrier-protein] dehydratase: fabZ.
Step 28: trans-Hexadec-2-enoyl-[acp] <=> Hexadecanoyl-[acp]. Hexadecanoyl-[acp] + NAD+ <=> trans-Hexadec-2-enoyl-[acp] + NADH + H+ (R04969, EC 1.3.1.9). Catalysed by enoyl-[acyl-carrier protein] reductase I: fabI. Alternatively: Hexadecanoyl-[acp] + NADP+ <=> trans-Hexadec-2-enoyl-[acp] + NADPH + H+ (R04970, EC 1.3.1.10). Catalysed by enoyl-[acyl-carrier protein] reductase I: fabI.

[Reaction sequence 2 (genes listed for only part of it)]
Step 1: Palmitoyl-CoA <=> trans-Hexadec-2-enoyl-CoA. Palmitoyl-CoA + FAD <=> trans-Hexadec-2-enoyl-CoA + FADH2 (R01279, EC 1.3.8.7, 1.3.8.8, 1.3.99.-). Catalysed by acyl-CoA dehydrogenase: ABUW_0481, ABUW_1850, ABUW_2194, hcaD (ABUW_2781); long-chain-acyl-CoA dehydrogenase: fadE (ABUW_0434), ABUW_1363; acyl-CoA dehydrogenase: ABUW_1227.
Step 2: trans-Hexadec-2-enoyl-CoA <=> (S)-3-Hydroxyhexadecanoyl-CoA. (S)-3-Hydroxyhexadecanoyl-CoA <=> trans-Hexadec-2-enoyl-CoA + H2O (R04738, EC 4.2.1.17). Catalysed by enoyl-CoA hydratase: dcaE (ABUW_2468), caiD (ABUW_2530), ABUW_3779; 3-hydroxyacyl-CoA dehydrogenase / enoyl-CoA hydratase / 3-hydroxybutyryl-CoA epimerase: ABUW_0637; 3-hydroxyacyl-CoA dehydrogenase / enoyl-CoA hydratase / 3-hydroxybutyryl-CoA epimerase / enoyl-CoA isomerase: fadB (ABUW_3572).
Step 3: (S)-3-Hydroxyhexadecanoyl-CoA <=> 3-Oxopalmitoyl-CoA. (S)-3-Hydroxyhexadecanoyl-CoA + NAD+ <=> 3-Oxopalmitoyl-CoA + NADH + H+ (R04737, EC 1.1.1.35). Catalysed by 3-hydroxyacyl-CoA dehydrogenase / enoyl-CoA hydratase / 3-hydroxybutyryl-CoA epimerase: ABUW_0637; 3-hydroxyacyl-CoA dehydrogenase / enoyl-CoA hydratase / 3-hydroxybutyryl-CoA epimerase / enoyl-CoA isomerase: fadB.
Step 4: 3-Oxopalmitoyl-CoA <=> Tetradecanoyl-CoA + Acetyl-CoA. Tetradecanoyl-CoA + Acetyl-CoA <=> CoA + 3-Oxopalmitoyl-CoA (R03991, EC 2.3.1.16). Catalysed by acetyl-CoA acyltransferase: fadA (ABUW_3573).
Step 5: Tetradecanoyl-CoA <=> trans-Tetradec-2-enoyl-CoA. Tetradecanoyl-CoA + FAD <=> trans-Tetradec-2-enoyl-CoA + FADH2 (R03990, EC 1.3.8.7, 1.3.8.8, 1.3.99.-). Catalysed by acyl-CoA dehydrogenase: ABUW_0481, ABUW_1850, ABUW_2194, hcaD; long-chain-acyl-CoA dehydrogenase: fadE, ABUW_1363; acyl-CoA dehydrogenase: ABUW_1227.
Step 6: trans-Tetradec-2-enoyl-CoA <=> (S)-3-Hydroxytetradecanoyl-CoA. (S)-3-Hydroxytetradecanoyl-CoA <=> trans-Tetradec-2-enoyl-CoA + H2O (R04740, EC 4.2.1.17). Catalysed by enoyl-CoA hydratase: dcaE, caiD, ABUW_3779; 3-hydroxyacyl-CoA dehydrogenase / enoyl-CoA hydratase / 3-hydroxybutyryl-CoA epimerase: ABUW_0637; 3-hydroxyacyl-CoA dehydrogenase / enoyl-CoA hydratase / 3-hydroxybutyryl-CoA epimerase / enoyl-CoA isomerase: fadB.
Step 7: (S)-3-Hydroxytetradecanoyl-CoA <=> 3-Oxotetradecanoyl-CoA. (S)-3-Hydroxytetradecanoyl-CoA + NAD+ <=> 3-Oxotetradecanoyl-CoA + NADH (R04739, EC 1.1.1.35). Catalysed by 3-hydroxyacyl-CoA dehydrogenase / enoyl-CoA hydratase / 3-hydroxybutyryl-CoA epimerase: ABUW_0637; 3-hydroxyacyl-CoA dehydrogenase / enoyl-CoA hydratase / 3-hydroxybutyryl-CoA epimerase / enoyl-CoA isomerase: fadB.
Step 8: 3-Oxotetradecanoyl-CoA <=> Lauroyl-CoA + Acetyl-CoA. Lauroyl-CoA + Acetyl-CoA <=> CoA + 3-Oxotetradecanoyl-CoA (R03858, EC 2.3.1.16). Catalysed by acetyl-CoA acyltransferase: fadA.
Step 9: Lauroyl-CoA <=> 2-trans-Dodecenoyl-CoA. Lauroyl-CoA + FAD <=> 2-trans-Dodecenoyl-CoA + FADH2 (R03857, EC 1.3.8.7, 1.3.8.8, 1.3.99.-). Catalysed by acyl-CoA dehydrogenase: ABUW_0481, ABUW_1850, ABUW_2194, hcaD; long-chain-acyl-CoA dehydrogenase: fadE, ABUW_1363; acyl-CoA dehydrogenase: ABUW_1227.
Step 10: 2-trans-Dodecenoyl-CoA <=> (S)-3-Hydroxydodecanoyl-CoA. (S)-3-Hydroxydodecanoyl-CoA <=> 2-trans-Dodecenoyl-CoA + H2O (R04170, EC 4.2.1.17). Catalysed by enoyl-CoA hydratase: dcaE, caiD, ABUW_3779; 3-hydroxyacyl-CoA dehydrogenase / enoyl-CoA hydratase / 3-hydroxybutyryl-CoA epimerase: ABUW_0637; 3-hydroxyacyl-CoA dehydrogenase / enoyl-CoA hydratase / 3-hydroxybutyryl-CoA epimerase / enoyl-CoA isomerase: fadB.
Step 11: (S)-3-Hydroxydodecanoyl-CoA <=> 3-Oxododecanoyl-CoA. (S)-3-Hydroxydodecanoyl-CoA + NAD+ <=> 3-Oxododecanoyl-CoA + NADH + H+ (R04741, EC 1.1.1.35). Catalysed by 3-hydroxyacyl-CoA dehydrogenase / enoyl-CoA hydratase / 3-hydroxybutyryl-CoA epimerase: ABUW_0637; 3-hydroxyacyl-CoA dehydrogenase / enoyl-CoA hydratase / 3-hydroxybutyryl-CoA epimerase / enoyl-CoA isomerase: fadB.
Step 12: 3-Oxododecanoyl-CoA <=> Decanoyl-CoA + Acetyl-CoA. Decanoyl-CoA + Acetyl-CoA <=> CoA + 3-Oxododecanoyl-CoA (R04742, EC 2.3.1.16). Catalysed by acetyl-CoA acyltransferase: fadA.
Step 13: Decanoyl-CoA <=> trans-Dec-2-enoyl-CoA. Decanoyl-CoA + FAD <=> trans-Dec-2-enoyl-CoA + FADH2 (R04754, EC 1.3.8.7, 1.3.8.8, 1.3.99.-). Catalysed by acyl-CoA dehydrogenase: ABUW_0481, ABUW_1850, ABUW_2194, hcaD; long-chain-acyl-CoA dehydrogenase: fadE, ABUW_1363; acyl-CoA dehydrogenase: ABUW_1227.
Step 14: trans-Dec-2-enoyl-CoA <=> (S)-Hydroxydecanoyl-CoA. (S)-Hydroxydecanoyl-CoA <=> trans-Dec-2-enoyl-CoA + H2O (R04744, EC 4.2.1.17). Catalysed by enoyl-CoA hydratase: dcaE, caiD, ABUW_3779; 3-hydroxyacyl-CoA dehydrogenase / enoyl-CoA hydratase / 3-hydroxybutyryl-CoA epimerase: ABUW_0637; 3-hydroxyacyl-CoA dehydrogenase / enoyl-CoA hydratase / 3-hydroxybutyryl-CoA epimerase / enoyl-CoA isomerase: fadB.
Step 15: (S)-Hydroxydecanoyl-CoA <=> 3-Oxodecanoyl-CoA. Reaction R04743. No gene is listed for this step.
Step 16: 3-Oxodecanoyl-CoA <=> Octanoyl-CoA + Acetyl-CoA. Octanoyl-CoA + Acetyl-CoA <=> CoA + 3-Oxodecanoyl-CoA (R03778, EC 2.3.1.16). Catalysed by acetyl-CoA acyltransferase: fadA.
Step 17: Octanoyl-CoA <=> trans-Oct-2-enoyl-CoA. Octanoyl-CoA + FAD <=> trans-Oct-2-enoyl-CoA + FADH2 (R03777, EC 1.3.8.7, 1.3.8.8, 1.3.99.-). Catalysed by acyl-CoA dehydrogenase: ABUW_0481, ABUW_1850, ABUW_2194, hcaD; long-chain-acyl-CoA dehydrogenase: fadE, ABUW_1363; acyl-CoA dehydrogenase: ABUW_1227.
Step 18: trans-Oct-2-enoyl-CoA <=> (S)-3-Hydroxyoctanoyl-CoA. (S)-3-Hydroxyoctanoyl-CoA <=> trans-Oct-2-enoyl-CoA + H2O (R04746, EC 4.2.1.17). Catalysed by enoyl-CoA hydratase: dcaE, caiD, ABUW_3779; 3-hydroxyacyl-CoA dehydrogenase / enoyl-CoA hydratase / 3-hydroxybutyryl-CoA epimerase: ABUW_0637; 3-hydroxyacyl-CoA dehydrogenase / enoyl-CoA hydratase / 3-hydroxybutyryl-CoA epimerase / enoyl-CoA isomerase: fadB.
Step 19: (S)-3-Hydroxyoctanoyl-CoA <=> 3-Oxooctanoyl-CoA. (S)-3-Hydroxyoctanoyl-CoA + NAD+ <=> 3-Oxooctanoyl-CoA + NADH + H+ (R04745, EC 1.1.1.35). Catalysed by 3-hydroxyacyl-CoA dehydrogenase / enoyl-CoA hydratase / 3-hydroxybutyryl-CoA epimerase: ABUW_0637; 3-hydroxyacyl-CoA dehydrogenase / enoyl-CoA hydratase / 3-hydroxybutyryl-CoA epimerase / enoyl-CoA isomerase: fadB.
Step 20: 3-Oxooctanoyl-CoA <=> Hexanoyl-CoA + Acetyl-CoA. Hexanoyl-CoA + Acetyl-CoA <=> CoA + 3-Oxooctanoyl-CoA (R04747, EC 2.3.1.16). Catalysed by acetyl-CoA acyltransferase: fadA.
Step 21: Hexanoyl-CoA <=> trans-Hex-2-enoyl-CoA. Hexanoyl-CoA + FAD <=> trans-Hex-2-enoyl-CoA + FADH2 (R04751, EC 1.3.8.1, 1.3.8.7, 1.3.8.8, 1.3.99.-). Catalysed by butyryl-CoA dehydrogenase: ABUW_3780; acyl-CoA dehydrogenase: ABUW_0481, ABUW_1850, ABUW_2194, hcaD; long-chain-acyl-CoA dehydrogenase: fadE, ABUW_1363; acyl-CoA dehydrogenase: ABUW_1227.
Step 22: trans-Hex-2-enoyl-CoA <=> (S)-Hydroxyhexanoyl-CoA. (S)-Hydroxyhexanoyl-CoA <=> trans-Hex-2-enoyl-CoA + H2O (R04749, EC 4.2.1.17). Catalysed by enoyl-CoA hydratase: dcaE, caiD, ABUW_3779; 3-hydroxyacyl-CoA dehydrogenase / enoyl-CoA hydratase / 3-hydroxybutyryl-CoA epimerase: ABUW_0637; 3-hydroxyacyl-CoA dehydrogenase / enoyl-CoA hydratase / 3-hydroxybutyryl-CoA epimerase / enoyl-CoA isomerase: fadB.
Step 23: (S)-Hydroxyhexanoyl-CoA <=> 3-Oxohexanoyl-CoA. (S)-Hydroxyhexanoyl-CoA + NAD+ <=> 3-Oxohexanoyl-CoA + NADH + H+ (R04748, EC 1.1.1.35). Catalysed by 3-hydroxyacyl-CoA dehydrogenase / enoyl-CoA hydratase / 3-hydroxybutyryl-CoA epimerase: ABUW_0637; 3-hydroxyacyl-CoA dehydrogenase / enoyl-CoA hydratase / 3-hydroxybutyryl-CoA epimerase / enoyl-CoA isomerase: fadB.
Step 24: 3-Oxohexanoyl-CoA <=> Butanoyl-CoA + Acetyl-CoA. Acetyl-CoA + Butanoyl-CoA <=> CoA + 3-Oxohexanoyl-CoA (R01177, EC 2.3.1.16, 2.3.1.9). Catalysed by acetyl-CoA C-acetyltransferase: ABUW_0638, ABUW_0647, ABUW_1674, ABUW_2099; acetyl-CoA acyltransferase: fadA.
Step 25: Butanoyl-CoA <=> Crotonoyl-CoA. Butanoyl-CoA + FAD <=> FADH2 + Crotonoyl-CoA (R01175, EC 1.3.8.1, 1.3.8.7, 1.3.99.-). Catalysed by butyryl-CoA dehydrogenase: ABUW_3780; acyl-CoA dehydrogenase: ABUW_0481, ABUW_1850, ABUW_2194, hcaD; acyl-CoA dehydrogenase: ABUW_1227.
Step 26: Crotonoyl-CoA <=> (S)-3-Hydroxybutanoyl-CoA. (S)-3-Hydroxybutanoyl-CoA <=> Crotonoyl-CoA + H2O (R03026, EC 4.2.1.17). Catalysed by enoyl-CoA hydratase: dcaE, caiD, ABUW_3779; 3-hydroxyacyl-CoA dehydrogenase / enoyl-CoA hydratase / 3-hydroxybutyryl-CoA epimerase: ABUW_0637; 3-hydroxyacyl-CoA dehydrogenase / enoyl-CoA hydratase / 3-hydroxybutyryl-CoA epimerase / enoyl-CoA isomerase: fadB.
Step 27: (S)-3-Hydroxybutanoyl-CoA <=> Acetoacetyl-CoA. (S)-3-Hydroxybutanoyl-CoA + NAD+ <=> Acetoacetyl-CoA + NADH + H+ (R01975, EC 1.1.1.35). Catalysed by 3-hydroxyacyl-CoA dehydrogenase / enoyl-CoA hydratase / 3-hydroxybutyryl-CoA epimerase: ABUW_0637; 3-hydroxyacyl-CoA dehydrogenase / enoyl-CoA hydratase / 3-hydroxybutyryl-CoA epimerase / enoyl-CoA isomerase: fadB.
Step 28: Acetoacetyl-CoA <=> Acetyl-CoA. 2 Acetyl-CoA <=> CoA + Acetoacetyl-CoA (R00238, EC 2.3.1.16, 2.3.1.9). Catalysed by acetyl-CoA C-acetyltransferase: ABUW_0638, ABUW_0647, ABUW_1674, ABUW_2099; acetyl-CoA acyltransferase: fadA.

[Reaction sequence 3]
Step 1: Acetyl-CoA + Oxaloacetate <=> Citrate. Citrate + CoA <=> Acetyl-CoA + H2O + Oxaloacetate (R00351, EC 2.3.3.1, 2.3.3.5). Catalysed by citrate synthase: gltA (ABUW_0867); 2-methylcitrate synthase: prpC (ABUW_3807).
Step 2: Citrate <=> Isocitrate. Citrate <=> cis-Aconitate + H2O (R01325, EC 4.2.1.3). Catalysed by aconitate hydratase 2 / 2-methylisocitrate dehydratase: acnB (ABUW_1593); aconitate hydratase A / 2-methylisocitrate dehydratase: acnA (ABUW_3346). Then: Isocitrate <=> cis-Aconitate + H2O (R01900, EC 4.2.1.3). Catalysed by aconitate hydratase 2 / 2-methylisocitrate dehydratase: acnB; aconitate hydratase A / 2-methylisocitrate dehydratase: acnA. Alternatively: Citrate <=> Isocitrate (R01324, EC 4.2.1.3). Catalysed by aconitate hydratase 2 / 2-methylisocitrate dehydratase: acnB; aconitate hydratase A / 2-methylisocitrate dehydratase: acnA.
Step 3: Isocitrate <=> 2-Oxoglutarate. Isocitrate + NADP+ <=> Oxalosuccinate + NADPH + H+ (R01899, EC 1.1.1.42). Catalysed by isocitrate dehydrogenase: idh (ABUW_1072), icd (ABUW_1074). Then: Oxalosuccinate <=> 2-Oxoglutarate + CO2 (R00268, EC 1.1.1.42). Catalysed by isocitrate dehydrogenase: idh, icd. Alternatively: Isocitrate + NADP+ <=> 2-Oxoglutarate + CO2 + NADPH + H+ (R00267, EC 1.1.1.42). Catalysed by isocitrate dehydrogenase: idh, icd.
Step 4: 2-Oxoglutarate + Enzyme N6-(lipoyl)lysine => [Dihydrolipoyllysine-residue succinyltransferase] S-succinyldihydrolipoyllysine. 2-Oxoglutarate + Thiamin diphosphate <=> 3-Carboxy-1-hydroxypropyl-ThPP + CO2 (R00621, EC 1.2.4.2). Catalysed by 2-oxoglutarate dehydrogenase E1 component: sucA (ABUW_0872). Then: 3-Carboxy-1-hydroxypropyl-ThPP + Enzyme N6-(lipoyl)lysine <=> [Dihydrolipoyllysine-residue succinyltransferase] S-succinyldihydrolipoyllysine + Thiamin diphosphate (R03316, EC 1.2.4.2). Catalysed by 2-oxoglutarate dehydrogenase E1 component: sucA. Alternatively: 2-Oxoglutarate + Enzyme N6-(lipoyl)lysine <=> [Dihydrolipoyllysine-residue succinyltransferase] S-succinyldihydrolipoyllysine + CO2 (R01700, EC 1.2.4.2). Catalysed by 2-oxoglutarate dehydrogenase E1 component: sucA.
Step 5: [Dihydrolipoyllysine-residue succinyltransferase] S-succinyldihydrolipoyllysine => Succinyl-CoA + Enzyme N6-(dihydrolipoyl)lysine. Succinyl-CoA + Enzyme N6-(dihydrolipoyl)lysine <=> CoA + [Dihydrolipoyllysine-residue succinyltransferase] S-succinyldihydrolipoyllysine (R02570, EC 2.3.1.61). Catalysed by 2-oxoglutarate dehydrogenase E2 component (dihydrolipoamide succinyltransferase): sucB (ABUW_0873).
Step 6: Enzyme N6-(dihydrolipoyl)lysine <=> Enzyme N6-(lipoyl)lysine. Enzyme N6-(dihydrolipoyl)lysine + NAD+ <=> Enzyme N6-(lipoyl)lysine + NADH + H+ (R07618, EC 1.8.1.4). Catalysed by dihydrolipoyl dehydrogenase: ABUW_0513, lpdA1 (ABUW_0874), lpdA2 (ABUW_2128).
Step 7: Succinyl-CoA <=> Succinate. ATP + Succinate + CoA <=> ADP + Orthophosphate + Succinyl-CoA (R00405, EC 6.2.1.5). Catalysed by succinyl-CoA synthetase alpha subunit: sucD (ABUW_0876); succinyl-CoA synthetase beta subunit: sucC (ABUW_0875). Alternatively: Succinyl-CoA + Acetate <=> Acetyl-CoA + Succinate (R10343, EC 2.8.3.18). Catalysed by succinyl-CoA:acetate CoA-transferase: ABUW_0255.
Step 8: Succinate <=> Fumarate. Quinone + Succinate <=> Hydroquinone + Fumarate (R02164, EC 1.3.5.1). Catalysed by succinate dehydrogenase flavoprotein subunit: sdhA (ABUW_0870); succinate dehydrogenase iron-sulfur subunit: sdhB (ABUW_0871); succinate dehydrogenase cytochrome b subunit: sdhC (ABUW_0868); succinate dehydrogenase membrane anchor subunit: sdhD (ABUW_0869).
Step 9: Fumarate <=> (S)-Malate. (S)-Malate <=> Fumarate + H2O (R01082, EC 4.2.1.2). Catalysed by fumarate hydratase, class I: fumA (ABUW_3397); fumarate hydratase, class II: fumC (ABUW_1722).
Step 10: (S)-Malate <=> Oxaloacetate. (S)-Malate + NAD+ <=> Oxaloacetate + NADH + H+ (R00342, EC 1.1.1.37). Catalysed by malate dehydrogenase: mdh (ABUW_0467). Alternatively: (S)-Malate + Quinone <=> Oxaloacetate + Hydroquinone (R00361, EC 1.1.5.4). Catalysed by malate dehydrogenase (quinone): mqo (ABUW_2973).

[Reaction sequence 4 (genes listed for only part of it)]
Step 1: GTP <=> Formamidopyrimidine nucleoside triphosphate. GTP + H2O <=> Formamidopyrimidine nucleoside triphosphate (R00428, EC 3.5.4.16). Catalysed by GTP cyclohydrolase IA: folE (ABUW_1195).
Step 2: Formamidopyrimidine nucleoside triphosphate <=> 2,5-Diaminopyrimidine nucleoside triphosphate. Formamidopyrimidine nucleoside triphosphate + H2O <=> 2,5-Diaminopyrimidine nucleoside triphosphate + Formate (R05046, EC 3.5.4.16). Catalysed by GTP cyclohydrolase IA: folE.
Step 3: 2,5-Diaminopyrimidine nucleoside triphosphate <=> 2,5-Diamino-6-(5'-triphosphoryl-3',4'-trihydroxy-2'-oxopentyl)-amino-4-oxopyrimidine (R05048, EC 3.5.4.16). Catalysed by GTP cyclohydrolase IA: folE.
Step 4: 2,5-Diamino-6-(5'-triphosphoryl-3',4'-trihydroxy-2'-oxopentyl)-amino-4-oxopyrimidine <=> 7,8-Dihydroneopterin 3'-triphosphate. 7,8-Dihydroneopterin 3'-triphosphate + H2O <=> 2,5-Diamino-6-(5'-triphosphoryl-3',4'-trihydroxy-2'-oxopentyl)-amino-4-oxopyrimidine (R04639, EC 3.5.4.16). Catalysed by GTP cyclohydrolase IA: folE.
Step 5: 7,8-Dihydroneopterin 3'-triphosphate <=> Dihydroneopterin phosphate. Reaction R04638. No gene is listed for this step.
Step 6: Dihydroneopterin phosphate <=> 7,8-Dihydroneopterin. Reaction R04621. No gene is listed for this step.
Alternative to steps 5-6: 7,8-Dihydroneopterin 3'-triphosphate <=> 7,8-Dihydroneopterin. 7,8-Dihydroneopterin 3'-triphosphate + 3 H2O <=> 7,8-Dihydroneopterin + 3 Orthophosphate (R04620, EC 3.1.3.1). Catalysed by alkaline phosphatase D: ABUW_0904.
Step 7: 7,8-Dihydroneopterin <=> 6-(Hydroxymethyl)-7,8-dihydropterin. 7,8-Dihydroneopterin <=> Glycolaldehyde + 6-(Hydroxymethyl)-7,8-dihydropterin (R03504, EC 4.1.2.25). Catalysed by 7,8-dihydroneopterin aldolase/epimerase/oxygenase: folB (ABUW_1578).
Step 8: 6-(Hydroxymethyl)-7,8-dihydropterin <=> 6-Hydroxymethyl-7,8-dihydropterin diphosphate. ATP + 6-(Hydroxymethyl)-7,8-dihydropterin <=> AMP + 6-Hydroxymethyl-7,8-dihydropterin diphosphate (R03503, EC 2.7.6.3). Catalysed by 2-amino-4-hydroxy-6-hydroxymethyldihydropteridine diphosphokinase: ABUW_1579, folK (ABUW_3297).
Step 9: From the product of step 7: 6-(Hydroxymethyl)-7,8-dihydropterin <=> Dihydropteroate. 6-(Hydroxymethyl)-7,8-dihydropterin + 4-Aminobenzoate <=> Dihydropteroate + H2O (R03066, EC 2.5.1.15). Catalysed by dihydropteroate synthase: folP (ABUW_0900); dihydropteroate synthase type 1: sul1 (ABUW_4048).
Step 10: From the product of step 8: 6-Hydroxymethyl-7,8-dihydropterin diphosphate <=> Dihydropteroate. 6-Hydroxymethyl-7,8-dihydropterin diphosphate + 4-Aminobenzoate <=> Diphosphate + Dihydropteroate (R03067, EC 2.5.1.15). Catalysed by dihydropteroate synthase: folP; dihydropteroate synthase type 1: sul1.
Step 11: Dihydropteroate <=> Dihydrofolate. ATP + Dihydropteroate + L-Glutamate <=> ADP + Orthophosphate + Dihydrofolate (R02237, EC 6.3.2.12, 6.3.2.17). Catalysed by dihydrofolate synthase / folylpolyglutamate synthase: folC (ABUW_0624).
Step 12: Dihydrofolate <=> Tetrahydrofolate. Tetrahydrofolate + NAD+ <=> Dihydrofolate + NADH + H+ (R00936, EC 1.5.1.3). Catalysed by dihydrofolate reductase: folA (ABUW_3421); dihydrofolate reductase (trimethoprim resistance protein): ABUW_4050. Alternatively: Tetrahydrofolate + NADP+ <=> Dihydrofolate + NADPH + H+ (R00939, EC 1.5.1.3). Catalysed by dihydrofolate reductase: folA; dihydrofolate reductase (trimethoprim resistance protein): ABUW_4050.

[Reaction sequence 5]
Step 1: 5-Phospho-alpha-D-ribose 1-diphosphate + L-Glutamine <=> 5-Phosphoribosylamine. 5-Phosphoribosylamine + Diphosphate + L-Glutamate <=> L-Glutamine + 5-Phospho-alpha-D-ribose 1-diphosphate + H2O (R01072, EC 2.4.2.14). Catalysed by amidophosphoribosyltransferase: purF (ABUW_1446).
Step 2: 5-Phosphoribosylamine <=> 5'-Phosphoribosylglycinamide. ATP + 5-Phosphoribosylamine + Glycine <=> ADP + Orthophosphate + 5'-Phosphoribosylglycinamide (R04144, EC 6.3.4.13). Catalysed by phosphoribosylamine---glycine ligase: purD (ABUW_1531).
Step 3: 5'-Phosphoribosylglycinamide <=> 5'-Phosphoribosyl-N-formylglycinamide. 10-Formyltetrahydrofolate + 5'-Phosphoribosylglycinamide <=> Tetrahydrofolate + 5'-Phosphoribosyl-N-formylglycinamide (R04325, EC 2.1.2.2). Catalysed by phosphoribosylglycinamide formyltransferase 1: purN (ABUW_0980). Alternatively: Formate + ATP + 5'-Phosphoribosylglycinamide <=> ADP + Orthophosphate + 5'-Phosphoribosyl-N-formylglycinamide (R06974, EC 6.3.1.21). Catalysed by phosphoribosylglycinamide formyltransferase 2: purT (ABUW_2350).
Step 4: 5'-Phosphoribosyl-N-formylglycinamide <=> 2-(Formamido)-N1-(5'-phosphoribosyl)acetamidine. ATP + 5'-Phosphoribosyl-N-formylglycinamide + L-Glutamine + H2O <=> ADP + Orthophosphate + 2-(Formamido)-N1-(5'-phosphoribosyl)acetamidine + L-Glutamate (R04463, EC 6.3.5.3). Catalysed by phosphoribosylformylglycinamidine synthase: purL (ABUW_1002).
Step 5: 2-(Formamido)-N1-(5'-phosphoribosyl)acetamidine <=> Aminoimidazole ribotide. ATP + 2-(Formamido)-N1-(5'-phosphoribosyl)acetamidine <=> ADP + Orthophosphate + Aminoimidazole ribotide (R04208, EC 6.3.3.1). Catalysed by phosphoribosylformylglycinamidine cyclo-ligase: purM (ABUW_0981).
Step 6: Aminoimidazole ribotide <=> 5-Carboxyamino-1-(5-phospho-D-ribosyl)imidazole. ATP + Aminoimidazole ribotide + HCO3- <=> ADP + Orthophosphate + 5-Carboxyamino-1-(5-phospho-D-ribosyl)imidazole (R07404, EC 6.3.4.18). Catalysed by 5-(carboxyamino)imidazole ribonucleotide synthase: purK (ABUW_3885).
Step 7: 5-Carboxyamino-1-(5-phospho-D-ribosyl)imidazole <=> 1-(5-Phospho-D-ribosyl)-5-amino-4-imidazolecarboxylate (R07405, EC 5.4.99.18). Catalysed by 5-(carboxyamino)imidazole ribonucleotide mutase: purE (ABUW_3886).
Step 8: 1-(5-Phospho-D-ribosyl)-5-amino-4-imidazolecarboxylate <=> 1-(5'-Phosphoribosyl)-5-amino-4-(N-succinocarboxamide)-imidazole. ATP + 1-(5-Phospho-D-ribosyl)-5-amino-4-imidazolecarboxylate + L-Aspartate <=> ADP + Orthophosphate + 1-(5'-Phosphoribosyl)-5-amino-4-(N-succinocarboxamide)-imidazole (R04591, EC 6.3.2.6). Catalysed by phosphoribosylaminoimidazole-succinocarboxamide synthase: purC (ABUW_0059).
Step 9: 1-(5'-Phosphoribosyl)-5-amino-4-(N-succinocarboxamide)-imidazole <=> 1-(5'-Phosphoribosyl)-5-amino-4-imidazolecarboxamide. 1-(5'-Phosphoribosyl)-5-amino-4-(N-succinocarboxamide)-imidazole <=> Fumarate + 1-(5'-Phosphoribosyl)-5-amino-4-imidazolecarboxamide (R04559, EC 4.3.2.2). Catalysed by adenylosuccinate lyase: purB (ABUW_1122).
Step 10: 1-(5'-Phosphoribosyl)-5-amino-4-imidazolecarboxamide <=> 1-(5'-Phosphoribosyl)-5-formamido-4-imidazolecarboxamide. 10-Formyltetrahydrofolate + 1-(5'-Phosphoribosyl)-5-amino-4-imidazolecarboxamide <=> Tetrahydrofolate + 1-(5'-Phosphoribosyl)-5-formamido-4-imidazolecarboxamide (R04560, EC 2.1.2.3). Catalysed by phosphoribosylaminoimidazolecarboxamide formyltransferase / IMP cyclohydrolase: purH (ABUW_1532).
Step 11: 1-(5'-Phosphoribosyl)-5-formamido-4-imidazolecarboxamide <=> IMP. IMP + H2O <=> 1-(5'-Phosphoribosyl)-5-formamido-4-imidazolecarboxamide (R01127, EC 3.5.4.10). Catalysed by phosphoribosylaminoimidazolecarboxamide formyltransferase / IMP cyclohydrolase: purH.

[Reaction sequence 6]
Step 1: Pyruvate <=> (S)-2-Acetolactate. (S)-2-Acetolactate + CO2 <=> 2 Pyruvate (R00226, EC 2.2.1.6). Catalysed by acetolactate synthase I/II/III large subunit: ABUW_2941, ilvB (ABUW_3357); acetolactate synthase I/III small subunit: ilvN (ABUW_3356).
Step 2: (S)-2-Acetolactate <=> 3-Hydroxy-3-methyl-2-oxobutanoic acid (R05071, EC 1.1.1.86). Catalysed by ketol-acid reductoisomerase: ilvC (ABUW_3355).
Step 3: 3-Hydroxy-3-methyl-2-oxobutanoic acid => (R)-2,3-Dihydroxy-3-methylbutanoate. (R)-2,3-Dihydroxy-3-methylbutanoate + NADP+ <=> 3-Hydroxy-3-methyl-2-oxobutanoic acid + NADPH + H+ (R04440, EC 1.1.1.86). Catalysed by ketol-acid reductoisomerase: ilvC.
Alternative to steps 2-3: (S)-2-Acetolactate => (R)-2,3-Dihydroxy-3-methylbutanoate. (R)-2,3-Dihydroxy-3-methylbutanoate + NADP+ <=> (S)-2-Acetolactate + NADPH + H+ (R04439, EC 1.1.1.86). Catalysed by ketol-acid reductoisomerase: ilvC.
Step 4: (R)-2,3-Dihydroxy-3-methylbutanoate <=> 3-Methyl-2-oxobutanoic acid. (R)-2,3-Dihydroxy-3-methylbutanoate <=> 3-Methyl-2-oxobutanoic acid + H2O (R04441, EC 4.2.1.9). Catalysed by dihydroxy-acid dehydratase: ilvD (ABUW_0026).
Step 5: 3-Methyl-2-oxobutanoic acid <=> L-Valine. L-Valine + 2-Oxoglutarate <=> 3-Methyl-2-oxobutanoic acid + L-Glutamate (R01214, EC 2.6.1.42). Catalysed by branched-chain amino acid aminotransferase: ilvE (ABUW_0587).
Step 6: New starting compound: 2-Oxobutanoate <=> (S)-2-Aceto-2-hydroxybutanoate. Pyruvate + 2-Oxobutanoate <=> (S)-2-Aceto-2-hydroxybutanoate + CO2 (R08648, EC 2.2.1.6). Catalysed by acetolactate synthase I/II/III large subunit: ABUW_2941, ilvB; acetolactate synthase I/III small subunit: ilvN.
Step 7: (S)-2-Aceto-2-hydroxybutanoate <=> (R)-3-Hydroxy-3-methyl-2-oxopentanoate (R05069, EC 1.1.1.86). Catalysed by ketol-acid reductoisomerase: ilvC.
Step 8: (R)-3-Hydroxy-3-methyl-2-oxopentanoate => (R)-2,3-Dihydroxy-3-methylpentanoate. (R)-2,3-Dihydroxy-3-methylpentanoate + NADP+ <=> (R)-3-Hydroxy-3-methyl-2-oxopentanoate + NADPH + H+ (R05068, EC 1.1.1.86). Catalysed by ketol-acid reductoisomerase: ilvC.
Step 9: (R)-2,3-Dihydroxy-3-methylpentanoate <=> (S)-3-Methyl-2-oxopentanoic acid. (R)-2,3-Dihydroxy-3-methylpentanoate <=> (S)-3-Methyl-2-oxopentanoic acid + H2O (R05070, EC 4.2.1.9). Catalysed by dihydroxy-acid dehydratase: ilvD.
Step 10: (S)-3-Methyl-2-oxopentanoic acid <=> L-Isoleucine. L-Isoleucine + 2-Oxoglutarate <=> (S)-3-Methyl-2-oxopentanoic acid + L-Glutamate (R02199, EC 2.6.1.42). Catalysed by branched-chain amino acid aminotransferase: ilvE.

[Reaction sequence 7]
Step 1: 5-Phospho-alpha-D-ribose 1-diphosphate <=> 1-(5-Phospho-D-ribosyl)-ATP. 1-(5-Phospho-D-ribosyl)-ATP + Diphosphate <=> ATP + 5-Phospho-alpha-D-ribose 1-diphosphate (R01071, EC 2.4.2.17). Catalysed by ATP phosphoribosyltransferase: hisG (ABUW_3249); ATP phosphoribosyltransferase regulatory subunit: hisZ (ABUW_2746).
Step 2: 1-(5-Phospho-D-ribosyl)-ATP <=> Phosphoribosyl-AMP. 1-(5-Phospho-D-ribosyl)-ATP + H2O <=> Phosphoribosyl-AMP + Diphosphate (R04035, EC 3.6.1.31). Catalysed by phosphoribosyl-AMP cyclohydrolase / phosphoribosyl-ATP pyrophosphohydrolase: hisIE (ABUW_3531).

This pathway is Metabolic pathways - Acinetobacter baumannii AB5075-UW.
KEGG pathway aban01100
Class: Pathway map
